Metabolic pathways - Pseudohongiella spirulinae (part 5 of 7)
KEGG pathway pspi01100
Organism: Pseudohongiella spirulinae (Prokaryotes > Bacteria > other Gammaproteobacteria > Pseudohongiella)
The steps and any description are KEGG's general ones. This genome's genes are matched to them by orthology.

GDP-DDmanHep biosynthesis, sedoheptulose-7P => GDP-DDmanHep (module M01028, partly present):
(2) D-glycero-alpha-D-manno-Heptose 7-phosphate <=> D-glycero-alpha-D-manno-Heptose 1,7-bisphosphate. Reaction R09770. No gene is listed for this step.
(3) D-glycero-alpha-D-manno-Heptose 1,7-bisphosphate <=> D-glycero-alpha-D-manno-Heptose 1-phosphate. D-glycero-alpha-D-manno-Heptose 1,7-bisphosphate + H2O <=> D-glycero-alpha-D-manno-Heptose 1-phosphate + Orthophosphate (R09771, EC 3.1.3.83). Catalysed by D-glycero-D-manno-heptose 1,7-bisphosphate phosphatase: PS2015_6.
(4) D-glycero-alpha-D-manno-Heptose 1-phosphate <=> GDP-D-glycero-alpha-D-manno-heptose. Reaction R09772. No gene is listed for this step.

Dimethylsulfoniopropionate (DMSP) degradation, demethylation pathway, DMSP => methanethiol (module M00990, partly present):
(1) S,S-Dimethyl-beta-propiothetin <=> 3-(Methylthio)propanoate. Reaction R10333. No gene is listed for this step.
(2) 3-(Methylthio)propanoate <=> 3-(Methylthio)propanoyl-CoA. ATP + 3-(Methylthio)propanoate + CoA <=> AMP + Diphosphate + 3-(Methylthio)propanoyl-CoA (R10820, EC 6.2.1.44). Catalysed by 3-(methylthio)propionyl---CoA ligase: PS2015_2204.
(3) 3-(Methylthio)propanoyl-CoA <=> 3-(Methylthio)acryloyl-CoA. 3-(Methylthio)propanoyl-CoA + Acceptor <=> 3-(Methylthio)acryloyl-CoA + Reduced acceptor (R11130, EC 1.3.99.41). Catalysed by 3-(methylsulfanyl)propanoyl-CoA dehydrogenase: PS2015_2672.
(4) 3-(Methylthio)acryloyl-CoA <=> Methanethiol + Acetaldehyde. Reaction R10936. No gene is listed for this step.

Further reactions:
(25R)-3alpha,7alpha,12alpha-Trihydroxy-5beta-cholestan-26-oyl-CoA <=> (25S)-3alpha,7alpha,12alpha-Trihydroxy-5beta-cholestan-26-oyl-CoA (R08734, EC 5.1.99.4). Catalysed by alpha-methylacyl-CoA racemase: PS2015_1357.
(25R)-3alpha,7alpha-Dihydroxy-5beta-cholestanoyl-CoA <=> (25S)-3alpha,7alpha-Dihydroxy-5beta-cholestanoyl-CoA (R08739, EC 5.1.99.4). Catalysed by alpha-methylacyl-CoA racemase: PS2015_1357.
3-Oxopropanoate <=> 3-Hydroxypropanoate. 3-Hydroxypropanoate + NADP+ <=> 3-Oxopropanoate + NADPH + H+ (R09289, EC 1.1.1.-). Catalysed by 3-hydroxy acid dehydrogenase / malonic semialdehyde reductase: PS2015_1323.
3-Hydroxypropionyl-CoA <=> Propenoyl-CoA. 3-Hydroxypropionyl-CoA <=> Propenoyl-CoA + H2O (R03045, EC 4.2.1.17). Catalysed by 3-hydroxyacyl-CoA dehydrogenase / enoyl-CoA hydratase / 3-hydroxybutyryl-CoA epimerase: PS2015_2590; 3-hydroxyacyl-CoA dehydrogenase / enoyl-CoA hydratase / 3-hydroxybutyryl-CoA epimerase / enoyl-CoA isomerase: PS2015_1420.
Propenoyl-CoA <=> Propanoyl-CoA. Propanoyl-CoA + NADP+ <=> Propenoyl-CoA + NADPH + H+ (R00919, EC 1.3.1.-). Catalysed by acrylyl-CoA reductase (NADPH): PS2015_1456.
3-Oxo-OPC8-CoA <=> OPC6-CoA. OPC6-CoA + Acetyl-CoA <=> CoA + 3-Oxo-OPC8-CoA (R07891, EC 2.3.1.16). Catalysed by acetyl-CoA acyltransferase: PS2015_1610, PS2015_848.
3-Oxo-OPC6-CoA <=> OPC4-CoA. OPC4-CoA + Acetyl-CoA <=> CoA + 3-Oxo-OPC6-CoA (R07895, EC 2.3.1.16). Catalysed by acetyl-CoA acyltransferase: PS2015_1610, PS2015_848.
3-Oxo-OPC4-CoA <=> (+)-7-Isojasmonic acid CoA. (+)-7-Isojasmonic acid CoA + Acetyl-CoA <=> CoA + 3-Oxo-OPC4-CoA (R07899, EC 2.3.1.16). Catalysed by acetyl-CoA acyltransferase: PS2015_1610, PS2015_848.
2-Oxoglutarate <=> L-Glutamate. L-Glutamate + NADP+ + H2O <=> 2-Oxoglutarate + Ammonia + NADPH + H+ (R00248, EC 1.4.1.13, 1.4.1.4). Catalysed by glutamate dehydrogenase (NADP+): PS2015_2034, PS2015_2565; glutamate synthase (NADPH) large chain: PS2015_163; glutamate synthase (NADPH) small chain: PS2015_162.
trans-Anhydromevalonate 5-phosphate <=> Isopentenyl phosphate. trans-Anhydromevalonate 5-phosphate <=> Isopentenyl phosphate + CO2 (R12895, EC 4.1.1.126). Catalysed by flavin prenyltransferase: PS2015_537.
5-Oxopentanoate <=> Glutarate. 5-Oxopentanoate + NAD+ + H2O <=> Glutarate + NADH + H+ (R02401, EC 1.2.1.20). Catalysed by succinate-semialdehyde dehydrogenase / glutarate-semialdehyde dehydrogenase: PS2015_989.
Glutaryl-CoA <=> Crotonoyl-CoA. Glutaryl-CoA + Electron-transferring flavoprotein <=> Crotonoyl-CoA + Reduced electron-transferring flavoprotein + CO2 (R02488, EC 1.3.8.6). Catalysed by glutaryl-CoA dehydrogenase: PS2015_3032.
1,4-Dihydroxy-2-naphthoyl-CoA <=> 1,4-Dihydroxy-2-naphthoate. 1,4-Dihydroxy-2-naphthoyl-CoA + H2O <=> 1,4-Dihydroxy-2-naphthoate + CoA (R07262, EC 3.1.2.28). Catalysed by 1,4-dihydroxy-2-naphthoyl-CoA hydrolase: PS2015_2546.
L-Lysine <=> D-Lysine (R00460, EC 5.1.1.10). Catalysed by amino-acid racemase: PS2015_2894.
L-2-Aminoadipate 6-semialdehyde <=> L-2-Aminoadipate (R13037). Catalysed by L-aminoadipate-semialdehyde dehydrogenase: PS2015_1148.
alpha-D-Glucose 6-phosphate <=> beta-D-Glucose 6-phosphate (R02739, EC 5.3.1.9). Catalysed by glucose-6-phosphate isomerase: PS2015_522.
Uridine <=> alpha-D-Ribose 1-phosphate. Uridine + Orthophosphate <=> Uracil + alpha-D-Ribose 1-phosphate (R01876, EC 2.4.2.2). Catalysed by purine/pyrimidine-nucleoside phosphorylase: PS2015_100.
Demethylmenaquinol <=> Menaquinol. Demethylmenaquinol + S-Adenosyl-L-methionine <=> Menaquinol + S-Adenosyl-L-homocysteine (R09736, EC 2.1.1.163). Catalysed by demethylmenaquinone methyltransferase / 2-methoxy-6-polyprenyl-1,4-benzoquinol methylase: PS2015_2695.
Cob(II)yrinate a,c diamide <=> Adenosyl cobyrinate a,c diamide. 2 ATP + 2 Cob(II)yrinate a,c diamide + [Reduced NADPH---hemoprotein reductase] <=> 2 Triphosphate + 2 Adenosyl cobyrinate a,c diamide + [Oxidized NADPH---hemoprotein reductase] (R12184, EC 2.5.1.17). Catalysed by cob(I)alamin adenosyltransferase: PS2015_733.
trans-Cinnamate <=> cis-3-(3-Carboxyethenyl)-3,5-cyclohexadiene-1,2-diol. trans-Cinnamate + Oxygen + NADH + H+ <=> cis-3-(3-Carboxyethenyl)-3,5-cyclohexadiene-1,2-diol + NAD+ (R06783, EC 1.14.12.19). Catalysed by 3-phenylpropionate/trans-cinnamate dioxygenase ferredoxin reductase component: PS2015_1900.
Phenylacetyl-CoA <=> 2-(1,2-Epoxy-1,2-dihydrophenyl)acetyl-CoA. Phenylacetyl-CoA + Oxygen + NADPH + H+ <=> 2-(1,2-Epoxy-1,2-dihydrophenyl)acetyl-CoA + H2O + NADP+ (R09838, EC 1.14.13.149). Catalysed by ring-1,2-phenylacetyl-CoA epoxidase subunit PaaC: PS2015_2792; ring-1,2-phenylacetyl-CoA epoxidase subunit PaaD: PS2015_2791; ring-1,2-phenylacetyl-CoA epoxidase subunit PaaE: PS2015_2785.
2-(1,2-Epoxy-1,2-dihydrophenyl)acetyl-CoA <=> 2-Oxepin-2(3H)-ylideneacetyl-CoA (R09837, EC 5.3.3.18). Catalysed by 2-(1,2-epoxy-1,2-dihydrophenyl)acetyl-CoA isomerase: PS2015_2796.
2-Oxepin-2(3H)-ylideneacetyl-CoA <=> 3-Oxo-5,6-dehydrosuberyl-CoA semialdehyde. 2-Oxepin-2(3H)-ylideneacetyl-CoA + H2O <=> 3-Oxo-5,6-dehydrosuberyl-CoA semialdehyde (R09836, EC 3.3.2.12). Catalysed by oxepin-CoA hydrolase / 3-oxo-5,6-dehydrosuberyl-CoA semialdehyde dehydrogenase: PS2015_2797.
3-Oxo-5,6-dehydrosuberyl-CoA semialdehyde <=> 3-Oxo-5,6-dehydrosuberyl-CoA. 3-Oxo-5,6-dehydrosuberyl-CoA semialdehyde + NADP+ + H2O <=> 3-Oxo-5,6-dehydrosuberyl-CoA + NADPH + H+ (R09820, EC 1.2.1.91). Catalysed by oxepin-CoA hydrolase / 3-oxo-5,6-dehydrosuberyl-CoA semialdehyde dehydrogenase: PS2015_2797.
3-Oxo-5,6-dehydrosuberyl-CoA <=> 5-Carboxy-2-pentenoyl-CoA. 3-Oxo-5,6-dehydrosuberyl-CoA + CoA <=> 5-Carboxy-2-pentenoyl-CoA + Acetyl-CoA (R09839, EC 2.3.1.223). Catalysed by 2-(1,2-epoxy-1,2-dihydrophenyl)acetyl-CoA isomerase: PS2015_2796.
5-Carboxy-2-pentenoyl-CoA <=> (3S)-3-Hydroxyadipyl-CoA. 5-Carboxy-2-pentenoyl-CoA + H2O <=> (3S)-3-Hydroxyadipyl-CoA (R06942, EC 4.2.1.17). Catalysed by 3-hydroxyacyl-CoA dehydrogenase / enoyl-CoA hydratase / 3-hydroxybutyryl-CoA epimerase: PS2015_2590; 3-hydroxyacyl-CoA dehydrogenase / enoyl-CoA hydratase / 3-hydroxybutyryl-CoA epimerase / enoyl-CoA isomerase: PS2015_1420.
(3S)-3-Hydroxyadipyl-CoA <=> 3-Oxoadipyl-CoA. (3S)-3-Hydroxyadipyl-CoA + NAD+ <=> 3-Oxoadipyl-CoA + NADH + H+ (R06941, EC 1.1.1.157, 1.1.1.35). Catalysed by 3-hydroxybutyryl-CoA dehydrogenase: PS2015_1259; 3-hydroxyacyl-CoA dehydrogenase / enoyl-CoA hydratase / 3-hydroxybutyryl-CoA epimerase: PS2015_2590; 3-hydroxyacyl-CoA dehydrogenase / enoyl-CoA hydratase / 3-hydroxybutyryl-CoA epimerase / enoyl-CoA isomerase: PS2015_1420.
3-Oxoadipyl-CoA <=> Succinyl-CoA. Succinyl-CoA + Acetyl-CoA <=> CoA + 3-Oxoadipyl-CoA (R00829, EC 2.3.1.16). Catalysed by acetyl-CoA acyltransferase: PS2015_1610, PS2015_848.
Coproporphyrin III <=> Fe-coproporphyrin III. Fe-coproporphyrin III + 2 H+ <=> Coproporphyrin III + Fe2+ (R11329, EC 4.99.1.9). Catalysed by protoporphyrin/coproporphyrin ferrochelatase: PS2015_354.
3-Hydroxy-L-kynurenine <=> 3-Hydroxyanthranilate. 3-Hydroxy-L-kynurenine + H2O <=> 3-Hydroxyanthranilate + L-Alanine (R02668, EC 3.7.1.3). Catalysed by kynureninase: PS2015_2723.
Pyruvate <=> L-Alanine. L-Alanine + 2-Oxoglutarate <=> Pyruvate + L-Glutamate (R00258, EC 2.6.1.2). Catalysed by alanine-synthesizing transaminase: PS2015_1426.
N-Acetyl-L-citrulline <=> L-Citrulline. N-Acetyl-L-citrulline + H2O <=> Acetate + L-Citrulline (R09107, EC 3.5.1.16). Catalysed by acetylornithine deacetylase: PS2015_151.
Anthraniloyl-CoA <=> 2-Methylquinolin-4-ol. Anthraniloyl-CoA + 2 Malonyl-CoA <=> 2-Methylquinolin-4-ol + 3 CO2 + 3 CoA (R12049, EC 2.3.1.-). Catalysed by acyl carrier protein: PS2015_1280, PS2015_1509, PS2015_2212.
Indoleglycerol phosphate <=> Indole. Indoleglycerol phosphate <=> Indole + D-Glyceraldehyde 3-phosphate (R02340, EC 4.2.1.20). Catalysed by tryptophan synthase alpha chain: PS2015_1849; tryptophan synthase beta chain: PS2015_1850.
D-4'-Phosphopantothenate <=> (R)-4'-Phosphopantothenoyl-L-cysteine. CTP + D-4'-Phosphopantothenate + L-Cysteine <=> CMP + Diphosphate + (R)-4'-Phosphopantothenoyl-L-cysteine (R04231, EC 6.3.2.5). Catalysed by phosphopantothenoylcysteine decarboxylase / phosphopantothenate---cysteine ligase: PS2015_2976.
(R)-4'-Phosphopantothenoyl-L-cysteine <=> Pantetheine 4'-phosphate. (R)-4'-Phosphopantothenoyl-L-cysteine <=> Pantetheine 4'-phosphate + CO2 (R03269, EC 4.1.1.36). Catalysed by phosphopantothenoylcysteine decarboxylase / phosphopantothenate---cysteine ligase: PS2015_2976.
Pantetheine 4'-phosphate <=> Dephospho-CoA. ATP + Pantetheine 4'-phosphate <=> Diphosphate + Dephospho-CoA (R03035, EC 2.7.7.3). Catalysed by pantetheine-phosphate adenylyltransferase: PS2015_2954.
Acetate <=> Acetyl-CoA. ATP + Acetate + CoA <=> AMP + Diphosphate + Acetyl-CoA (R00235, EC 6.2.1.1). Catalysed by acetyl-CoA synthetase: PS2015_1277, PS2015_2362.
L-Gulonate <=> L-Gulono-1,4-lactone. L-Gulono-1,4-lactone + H2O <=> L-Gulonate (R02933, EC 3.1.1.17). Catalysed by gluconolactonase: PS2015_134.
5,10-Methylenetetrahydrofolate <=> 5-Methyltetrahydrofolate. 5-Methyltetrahydrofolate + NAD+ <=> 5,10-Methylenetetrahydrofolate + NADH + H+ (R07168, EC 1.5.1.54). Catalysed by methylenetetrahydrofolate reductase (NADH): PS2015_86.
Thiamin monophosphate <=> Thiamine. Thiamin monophosphate + H2O <=> Thiamine + Orthophosphate (R02135, EC 3.1.3.1, 3.1.3.100). Catalysed by alkaline phosphatase: PS2015_2589; ribosome biogenesis GTPase / thiamine phosphate phosphatase: PS2015_104.
UDP-N-acetyl-alpha-D-glucosamine <=> UDP-2-acetamido-4-dehydro-2,6-dideoxyglucose. UDP-N-acetyl-alpha-D-glucosamine <=> UDP-2-acetamido-4-dehydro-2,6-dideoxyglucose + H2O (R10266, EC 4.2.1.135). Catalysed by UDP-N-acetylglucosamine 4,6-dehydratase: PS2015_1626.
2-trans,6-trans-Farnesal <=> Farnesoic acid. 2-trans,6-trans-Farnesal + NAD+ + H2O <=> Farnesoic acid + NADH + H+ (R08146, EC 1.2.1.3). Catalysed by aldehyde dehydrogenase (NAD+): PS2015_553.
L-Threonine <=> 2-Oxobutanoate. L-Threonine <=> 2-Oxobutanoate + Ammonia (R00996, EC 4.3.1.19). Catalysed by threonine dehydratase: PS2015_99.
7,8-Dihydroneopterin 3'-triphosphate <=> 6-Pyruvoyltetrahydropterin. 7,8-Dihydroneopterin 3'-triphosphate <=> 6-Pyruvoyltetrahydropterin + Triphosphate (R04286, EC 4.2.3.12). Catalysed by 6-pyruvoyltetrahydropterin/6-carboxytetrahydropterin synthase: PS2015_1143, PS2015_1899.
L-Serine <=> O-Acetyl-L-serine. L-Serine + Acetyl-CoA <=> O-Acetyl-L-serine + CoA (R00586, EC 2.3.1.30). Catalysed by serine O-acetyltransferase: PS2015_2117.
Ammonia <=> L-Glutamine. ATP + L-Glutamate + Ammonia <=> ADP + Orthophosphate + L-Glutamine (R00253, EC 6.3.1.2). Catalysed by glutamine synthetase: PS2015_494.
(2R)-3-Sulfolactate <=> 3-Sulfopyruvate. (2R)-3-Sulfolactate + NAD+ <=> 3-Sulfopyruvate + NADH + H+ (R07136, EC 1.1.1.37). Catalysed by malate dehydrogenase: PS2015_1201.
Dephospho-CoA <=> CoA. ATP + Dephospho-CoA <=> ADP + CoA (R00130, EC 2.7.1.24). Catalysed by dephospho-CoA kinase: PS2015_2283.
L-Serine <=> Pyruvate. L-Serine <=> Pyruvate + Ammonia (R00220, EC 4.3.1.17, 4.3.1.19). Catalysed by L-serine dehydratase: PS2015_1714; threonine dehydratase: PS2015_99.
3-Aminopropanal <=> beta-Alanine. 3-Aminopropanal + NAD+ + H2O <=> beta-Alanine + NADH + H+ (R00904, EC 1.2.1.3). Catalysed by aldehyde dehydrogenase (NAD+): PS2015_553.
8-Amino-7-(carboxyamino)nonanoate <=> Dethiobiotin. 8-Amino-7-(carboxyamino)nonanoate + ATP <=> Dethiobiotin + ADP + Orthophosphate (R12934, EC 6.3.3.3). Catalysed by dethiobiotin synthetase: PS2015_2673.
Decaprenol phosphate + UDP-N-acetyl-D-glucosamine <=> GlcNAc-pyrophosphoryldecaprenol. UDP-N-acetyl-D-glucosamine + Decaprenol phosphate <=> UMP + GlcNAc-pyrophosphoryldecaprenol (R12075, EC 2.7.8.35). Catalysed by UDP-GlcNAc:undecaprenyl-phosphate/decaprenyl-phosphate GlcNAc-1-phosphate transferase: PS2015_1787.
1D-myo-Inositol 3-phosphate <=> myo-Inositol. 1D-myo-Inositol 3-phosphate + H2O <=> myo-Inositol + Orthophosphate (R01187, EC 3.1.3.25). Catalysed by myo-inositol-1(or 4)-monophosphatase: PS2015_2050, PS2015_2629.
UDP-alpha-D-galactose <=> UDP-glucose. UDP-glucose <=> UDP-alpha-D-galactose (R00291, EC 5.1.3.2). Catalysed by UDP-glucose 4-epimerase: PS2015_1757.
sn-Glycerol 3-phosphate <=> 1-Acyl-sn-glycerol 3-phosphate. sn-Glycerol 3-phosphate + Acyl-CoA <=> 1-Acyl-sn-glycerol 3-phosphate + CoA (R00851, EC 2.3.1.15). Catalysed by glycerol-3-phosphate O-acyltransferase: PS2015_2423.
1-Acyl-sn-glycerol 3-phosphate <=> Phosphatidate. Phosphatidate + CoA <=> 1-Acyl-sn-glycerol 3-phosphate + Acyl-CoA (R02241, EC 2.3.1.51). Catalysed by 1-acyl-sn-glycerol-3-phosphate acyltransferase: PS2015_5.
2,5-Dioxopentanoate <=> 2-Oxoglutarate. 2,5-Dioxopentanoate + NADP+ + H2O <=> 2-Oxoglutarate + NADPH + H+ (R00264, EC 1.2.1.3). Catalysed by aldehyde dehydrogenase (NAD+): PS2015_553.
(S)-1-Pyrroline-5-carboxylate <=> L-Proline. L-Proline + NAD+ <=> (S)-1-Pyrroline-5-carboxylate + NADH + H+ (R01248, EC 1.5.1.2). Catalysed by pyrroline-5-carboxylate reductase: PS2015_158.
L-Ornithine <=> D-Ornithine (R00672, EC 5.1.1.10). Catalysed by amino-acid racemase: PS2015_2894.
L-Arogenate <=> L-Phenylalanine. L-Arogenate <=> L-Phenylalanine + H2O + CO2 (R00691, EC 4.2.1.51). Catalysed by chorismate mutase / prephenate dehydratase: PS2015_1635.
L-Ornithine <=> Putrescine. L-Ornithine <=> Putrescine + CO2 (R00670, EC 4.1.1.17). Catalysed by ornithine decarboxylase: PS2015_658.
D-Glucose 1-phosphate <=> D-Glucose 6-phosphate (R08639, EC 5.4.2.2). Catalysed by phosphomannomutase / phosphoglucomutase: PS2015_2977.
Hexadecanoic acid <=> Palmitoyl-CoA. ATP + Hexadecanoic acid + CoA <=> AMP + Palmitoyl-CoA + Diphosphate (R01280, EC 6.2.1.3). Catalysed by long-chain-fatty-acid---CoA ligase: PS2015_1030, PS2015_1479, PS2015_290, PS2015_379.
D-Ribose 5-phosphate <=> 5-Phospho-alpha-D-ribose 1-diphosphate. ATP + D-Ribose 5-phosphate <=> AMP + 5-Phospho-alpha-D-ribose 1-diphosphate (R01049, EC 2.7.6.1). Catalysed by ribose-phosphate pyrophosphokinase: PS2015_338, PS2015_756.
2-Oxoadipate <=> Glutaryl-CoA. 2-Oxoadipate + CoA + NAD+ <=> Glutaryl-CoA + CO2 + NADH + H+ (R01933, EC 1.2.1.-). Catalysed by dihydrolipoyl dehydrogenase: PS2015_1492; 2-oxoglutarate dehydrogenase E2 component (dihydrolipoamide succinyltransferase): PS2015_1491, PS2015_2789.
Malonyl-[acyl-carrier protein] + Hexadecanoyl-[acp] <=> 3-Oxostearoyl-[acp]. Hexadecanoyl-[acp] + Malonyl-[acyl-carrier protein] <=> 3-Oxostearoyl-[acp] + Acyl-carrier protein + CO2 (R07762, EC 2.3.1.179, 2.3.1.41). Catalysed by 3-oxoacyl-[acyl-carrier-protein] synthase I: PS2015_515; 3-oxoacyl-[acyl-carrier-protein] synthase II: PS2015_1510.
3-Oxostearoyl-[acp] <=> (3R)-3-Hydroxyoctadecanoyl-[acyl-carrier protein]. 3-Oxostearoyl-[acp] + NADPH + H+ <=> (3R)-3-Hydroxyoctadecanoyl-[acyl-carrier protein] + NADP+ (R07763, EC 1.1.1.100). Catalysed by 3-oxoacyl-[acyl-carrier protein] reductase: PS2015_1508, PS2015_2891.
(3R)-3-Hydroxyoctadecanoyl-[acyl-carrier protein] <=> (2E)-Octadecenoyl-[acp]. (3R)-3-Hydroxyoctadecanoyl-[acyl-carrier protein] <=> (2E)-Octadecenoyl-[acp] + H2O (R07764, EC 2.3.1.-, 4.2.1.-). Catalysed by 3-hydroxyacyl-[acyl-carrier-protein] dehydratase: PS2015_1391.
Retinol <=> Retinal. Retinol + NAD+ <=> Retinal + NADH + H+ (R02124, EC 1.1.1.1). Catalysed by S-(hydroxymethyl)glutathione dehydrogenase / alcohol dehydrogenase: PS2015_948; alcohol dehydrogenase, propanol-preferring: PS2015_818.
CoA <=> Acyl-carrier protein. CoA + Apo-[acyl-carrier protein] <=> Adenosine 3',5'-bisphosphate + Acyl-carrier protein (R01625, EC 2.7.8.-). Catalysed by 4'-phosphopantetheinyl transferase: PS2015_1239.
Pantetheine 4'-phosphate <=> Dephospho-CoA. Dephospho-CoA + H2O <=> Pantetheine 4'-phosphate + AMP (R03036, EC 3.6.1.9). Catalysed by nucleoside triphosphate diphosphatase: PS2015_1589.
Acetoacetyl-CoA <=> Acetoacetate. ATP + Acetoacetate + CoA <=> AMP + Diphosphate + Acetoacetyl-CoA (R01357, EC 6.2.1.16). Catalysed by acetoacetyl-CoA synthetase: PS2015_1733, PS2015_1798, PS2015_3011.
Acetoacetyl-CoA <=> (S)-3-Hydroxybutanoyl-CoA. (S)-3-Hydroxybutanoyl-CoA + NADP+ <=> Acetoacetyl-CoA + NADPH + H+ (R01976, EC 1.1.1.157). Catalysed by 3-hydroxybutyryl-CoA dehydrogenase: PS2015_1259.
(S)-3-Hydroxybutanoyl-CoA <=> (R)-3-Hydroxybutanoyl-CoA (R03276, EC 5.1.2.3). Catalysed by 3-hydroxyacyl-CoA dehydrogenase / enoyl-CoA hydratase / 3-hydroxybutyryl-CoA epimerase: PS2015_2590; 3-hydroxyacyl-CoA dehydrogenase / enoyl-CoA hydratase / 3-hydroxybutyryl-CoA epimerase / enoyl-CoA isomerase: PS2015_1420.
Crotonoyl-CoA <=> Butanoyl-CoA. Butanoyl-CoA + NAD+ <=> Crotonoyl-CoA + NADH + H+ (R01171, EC 1.3.1.44). Catalysed by enoyl-[acyl-carrier protein] reductase / trans-2-enoyl-CoA reductase (NAD+): PS2015_2886.
Propanoyl-CoA <=> 2-Methylacetoacetyl-CoA. Propanoyl-CoA + Acetyl-CoA <=> CoA + 2-Methylacetoacetyl-CoA (R00927, EC 2.3.1.16). Catalysed by acetyl-CoA acyltransferase: PS2015_1610, PS2015_848.
Propanoyl-CoA <=> Enzyme N6-(S-propyldihydrolipoyl)lysine. Propanoyl-CoA + Enzyme N6-(dihydrolipoyl)lysine <=> CoA + Enzyme N6-(S-propyldihydrolipoyl)lysine (R10998, EC 2.3.1.168). Catalysed by 2-oxoisovalerate dehydrogenase E2 component (dihydrolipoyl transacylase): PS2015_837.
2,5-Dichloro-4-oxohex-2-enedioate <=> 2,5-Dichloro-carboxymethylenebut-2-en-4-olide. 2,5-Dichloro-carboxymethylenebut-2-en-4-olide + H2O <=> 2,5-Dichloro-4-oxohex-2-enedioate (R06835, EC 3.1.1.45). Catalysed by carboxymethylenebutenolidase: PS2015_3015.
Fumarate <=> L-Aspartate. L-Aspartate <=> Fumarate + Ammonia (R00490, EC 4.3.1.1). Catalysed by aspartate ammonia-lyase: PS2015_284.
L-Glutamate <=> L-Glutamine. L-Glutamine + H2O <=> L-Glutamate + Ammonia (R00256, EC 6.3.5.5). Catalysed by carbamoyl-phosphate synthase large subunit: PS2015_2667; carbamoyl-phosphate synthase small subunit: PS2015_2668.
2-Oxoglutarate <=> L-Glutamate. 2 L-Glutamate + NADP+ <=> L-Glutamine + 2-Oxoglutarate + NADPH + H+ (R00114, EC 1.4.1.13). Catalysed by glutamate synthase (NADPH) large chain: PS2015_163; glutamate synthase (NADPH) small chain: PS2015_162.
L-Glutamate <=> (S)-1-Pyrroline-5-carboxylate. (S)-1-Pyrroline-5-carboxylate + NAD+ + 2 H2O <=> L-Glutamate + NADH + H+ (R00707, EC 1.2.1.88). Catalysed by RHH-type transcriptional regulator, proline utilization regulon repressor / proline dehydrogenase / delta 1-pyrroline-5-carboxylate dehydrogenase: PS2015_876.
(4R)-4-Hydroxy-2-oxoglutarate <=> L-erythro-4-Hydroxyglutamate. L-erythro-4-Hydroxyglutamate + 2-Oxoglutarate <=> (4R)-4-Hydroxy-2-oxoglutarate + L-Glutamate (R05052, EC 2.6.1.1). Catalysed by aspartate aminotransferase: PS2015_2076.
L-erythro-4-Hydroxyglutamate <=> L-1-Pyrroline-3-hydroxy-5-carboxylate. L-1-Pyrroline-3-hydroxy-5-carboxylate + NAD+ + 2 H2O <=> L-erythro-4-Hydroxyglutamate + NADH + H+ (R04444, EC 1.2.1.88). Catalysed by RHH-type transcriptional regulator, proline utilization regulon repressor / proline dehydrogenase / delta 1-pyrroline-5-carboxylate dehydrogenase: PS2015_876.
L-erythro-4-Hydroxyglutamate <=> L-1-Pyrroline-3-hydroxy-5-carboxylate. L-1-Pyrroline-3-hydroxy-5-carboxylate + NADP+ + 2 H2O <=> L-erythro-4-Hydroxyglutamate + NADPH + H+ (R04445, EC 1.2.1.88). Catalysed by RHH-type transcriptional regulator, proline utilization regulon repressor / proline dehydrogenase / delta 1-pyrroline-5-carboxylate dehydrogenase: PS2015_876.
L-erythro-4-Hydroxyglutamate <=> L-4-Hydroxyglutamate semialdehyde. L-erythro-4-Hydroxyglutamate + NADH + H+ <=> L-4-Hydroxyglutamate semialdehyde + NAD+ + H2O (R05051, EC 1.2.1.88). Catalysed by RHH-type transcriptional regulator, proline utilization regulon repressor / proline dehydrogenase / delta 1-pyrroline-5-carboxylate dehydrogenase: PS2015_876.
(4R)-4-Hydroxy-2-oxoglutarate <=> L-erythro-4-Hydroxyglutamate. D-Aspartate + (4R)-4-Hydroxy-2-oxoglutarate <=> Oxaloacetate + L-erythro-4-Hydroxyglutamate (R05053, EC 2.6.1.21). Catalysed by D-alanine transaminase: PS2015_2871.
L-Serine + Glyoxylate <=> Glycine + Hydroxypyruvate. L-Serine + Pyruvate <=> Hydroxypyruvate + L-Alanine (R00585, EC 2.6.1.51). Catalysed by alanine-glyoxylate transaminase / serine-glyoxylate transaminase / serine-pyruvate transaminase: PS2015_2429.
Hydroxypyruvate <=> 2-Hydroxy-3-oxopropanoate (R01394, EC 5.3.1.22). Catalysed by hydroxypyruvate isomerase: PS2015_2247.
Glycine <=> L-Threonine. L-Threonine <=> Glycine + Acetaldehyde (R00751, EC 4.1.2.48). Catalysed by threonine aldolase: PS2015_841.
Acetate <=> Acetyl adenylate. ATP + Acetate <=> Diphosphate + Acetyl adenylate (R00316, EC 6.2.1.1). Catalysed by acetyl-CoA synthetase: PS2015_1277, PS2015_2362.
Acetyl adenylate <=> Acetyl-CoA. Acetyl adenylate + CoA <=> AMP + Acetyl-CoA (R00236, EC 6.2.1.1). Catalysed by acetyl-CoA synthetase: PS2015_1277, PS2015_2362.
Acetaldehyde <=> Acetate. Acetaldehyde + NAD+ + H2O <=> Acetate + NADH + H+ (R00710, EC 1.2.1.3). Catalysed by aldehyde dehydrogenase (NAD+): PS2015_553; alcohol / (R,R)-butanediol / aldehyde dehydrogenase: PS2015_269.
Pyruvate <=> Acetyl-CoA. Pyruvate + CoA + NAD+ <=> Acetyl-CoA + CO2 + NADH + H+ (R00209, EC 1.2.1.104). Catalysed by pyruvate dehydrogenase E1 component: PS2015_2274; dihydrolipoyl dehydrogenase: PS2015_1492; pyruvate dehydrogenase E2 component (dihydrolipoyllysine-residue acetyltransferase): PS2015_1279, PS2015_2273.
L-Cysteate <=> 3-Sulfopyruvate. L-Cysteate + 2-Oxoglutarate <=> 3-Sulfopyruvate + L-Glutamate (R02433, EC 2.6.1.1). Catalysed by aspartate aminotransferase: PS2015_2076.
Pyruvate <=> D-Alanine. D-Alanine + 2-Oxoglutarate <=> Pyruvate + D-Glutamate (R01148, EC 2.6.1.21). Catalysed by D-alanine transaminase: PS2015_2871.
D-Alanine <=> D-Alanyl-D-alanine. ATP + 2 D-Alanine <=> ADP + Orthophosphate + D-Alanyl-D-alanine (R01150, EC 6.3.2.4). Catalysed by D-alanine-D-alanine ligase: PS2015_2293.
Pyruvate <=> D-Alanine. D-Amino acid + Pyruvate <=> 2-Oxo acid + D-Alanine (R01344, EC 2.6.1.21). Catalysed by D-alanine transaminase: PS2015_2871.
Pyruvate <=> Mercaptopyruvate. Mercaptopyruvate + Thioredoxin <=> Hydrogen sulfide + Pyruvate + Thioredoxin disulfide (R03105, EC 2.8.1.2). Catalysed by thiosulfate/3-mercaptopyruvate sulfurtransferase: PS2015_1016, PS2015_1198, PS2015_955.
L-Cysteine <=> D-Cysteine (R00903, EC 5.1.1.10). Catalysed by amino-acid racemase: PS2015_2894.
3-Sulfinylpyruvate <=> 3-Sulfino-L-alanine. 3-Sulfino-L-alanine + 2-Oxoglutarate <=> 3-Sulfinylpyruvate + L-Glutamate (R02619, EC 2.6.1.1). Catalysed by aspartate aminotransferase: PS2015_2076.
L-Cysteine + [Enzyme]-cysteine <=> [Enzyme]-S-sulfanylcysteine. [Enzyme]-cysteine + L-Cysteine <=> [Enzyme]-S-sulfanylcysteine + L-Alanine (R07460, EC 2.8.1.7). Catalysed by cysteine desulfurase: PS2015_1212.
3-Sulfino-L-alanine <=> Hypotaurine. 3-Sulfino-L-alanine <=> Hypotaurine + CO2 (R02466, EC 4.1.1.15). Catalysed by glutamate decarboxylase: PS2015_1026.
Taurine <=> L-Cysteate. L-Cysteate <=> Taurine + CO2 (R01682, EC 4.1.1.15). Catalysed by glutamate decarboxylase: PS2015_1026.
Mercaptopyruvate <=> L-Cysteine. L-Cysteine + 2-Oxoglutarate <=> Mercaptopyruvate + Glutamate (R00896, EC 2.6.1.1). Catalysed by aspartate aminotransferase: PS2015_2076.
Oxaloacetate <=> L-Aspartate. L-Aspartate + H2O + Oxygen <=> Oxaloacetate + Ammonia + Hydrogen peroxide (R00357, EC 1.4.3.16). Catalysed by L-aspartate oxidase: PS2015_1601.
Oxaloacetate <=> Pyruvate. Oxaloacetate + 2 Sodium cation <=> Pyruvate + CO2 + 2 Sodium cation (R12212, EC 7.2.4.2). Catalysed by oxaloacetate decarboxylase (Na+ extruding) subunit alpha: PS2015_2120; oxaloacetate decarboxylase (Na+ extruding) subunit gamma: PS2015_2121; carboxybiotin decarboxylase: PS2015_2119.
2-Oxoglutarate <=> Succinyl-CoA. 2-Oxoglutarate + CoA + NAD+ <=> Succinyl-CoA + CO2 + NADH + H+ (R08549, EC 1.2.1.105). Catalysed by 2-oxoglutarate dehydrogenase E1 component: PS2015_1490; dihydrolipoyl dehydrogenase: PS2015_1492; 2-oxoglutarate dehydrogenase E2 component (dihydrolipoamide succinyltransferase): PS2015_1491, PS2015_2789.
L-Glutamine <=> D-Glutamine (R00579, EC 5.1.1.10). Catalysed by amino-acid racemase: PS2015_2894.
5'-Methylthioadenosine <=> 5'-S-Methyl-5'-thioinosine. 5'-Methylthioadenosine + H2O <=> 5'-S-Methyl-5'-thioinosine + Ammonia (R09660, EC 3.5.4.31). Catalysed by 5-methylthioadenosine/S-adenosylhomocysteine deaminase: PS2015_1637.
5'-S-Methyl-5'-thioinosine <=> S-Methyl-5-thio-D-ribose 1-phosphate. 5'-S-Methyl-5'-thioinosine + Orthophosphate <=> Hypoxanthine + S-Methyl-5-thio-D-ribose 1-phosphate (R09668, EC 2.4.2.44). Catalysed by 5'-methylthioinosine phosphorylase: PS2015_1876.
2-Methylpropanoyl-CoA <=> 2-Methylprop-2-enoyl-CoA. 2-Methylpropanoyl-CoA + Acceptor <=> 2-Methylprop-2-enoyl-CoA + Reduced acceptor (R02661, EC 1.3.8.7). Catalysed by acyl-CoA dehydrogenase: PS2015_2101, PS2015_2727.
2-Methylprop-2-enoyl-CoA <=> (S)-3-Hydroxyisobutyryl-CoA. 2-Methylprop-2-enoyl-CoA + H2O <=> (S)-3-Hydroxyisobutyryl-CoA (R04224, EC 4.2.1.17). Catalysed by 3-hydroxyacyl-CoA dehydrogenase / enoyl-CoA hydratase / 3-hydroxybutyryl-CoA epimerase: PS2015_2590; 3-hydroxyacyl-CoA dehydrogenase / enoyl-CoA hydratase / 3-hydroxybutyryl-CoA epimerase / enoyl-CoA isomerase: PS2015_1420.
(S)-Methylmalonate semialdehyde <=> Methylmalonate. (S)-Methylmalonate semialdehyde + NAD+ + H2O <=> Methylmalonate + NADH + H+ (R03869, EC 1.2.1.3). Catalysed by aldehyde dehydrogenase (NAD+): PS2015_553.
2-Methylpropanoyl-CoA <=> [Dihydrolipoyllysine-residue (2-methylpropanoyl)transferase] S-(2-methylpropanoyl)dihydrolipoyllysine. 2-Methylpropanoyl-CoA + Enzyme N6-(dihydrolipoyl)lysine <=> CoA + [Dihydrolipoyllysine-residue (2-methylpropanoyl)transferase] S-(2-methylpropanoyl)dihydrolipoyllysine (R02662, EC 2.3.1.168). Catalysed by 2-oxoisovalerate dehydrogenase E2 component (dihydrolipoyl transacylase): PS2015_837.
(9Z,12Z,15Z)-Octadecatrienoic acid <=> Phosphatidylcholine. Phosphatidylcholine + H2O <=> 1-Acyl-sn-glycero-3-phosphocholine + (9Z,12Z,15Z)-Octadecatrienoic acid (R07859, EC 3.1.1.4). Catalysed by phospholipase A1/A2: PS2015_2638.
(9Z,12Z,15Z)-Octadecatrienoic acid <=> Phosphatidylcholine. Phosphatidylcholine + H2O <=> 2-Acyl-sn-glycero-3-phosphocholine + (9Z,12Z,15Z)-Octadecatrienoic acid (R07860, EC 3.1.1.32). Catalysed by phospholipase A1/A2: PS2015_2638.
D-Phenylalanine <=> Phenylpyruvate. D-Phenylalanine + H2O + Quinone <=> Phenylpyruvate + Ammonia + Hydroquinone (R01374, EC 1.4.5.1). Catalysed by D-amino-acid dehydrogenase: PS2015_873.
Phenylpyruvate <=> 2-Hydroxyphenylacetate. Phenylpyruvate + Oxygen <=> 2-Hydroxyphenylacetate + CO2 (R01372, EC 1.13.11.27). Catalysed by 4-hydroxyphenylpyruvate dioxygenase: PS2015_2768.
D-Phenylalanine <=> Phenylpyruvate. D-Phenylalanine + 2-Oxoglutarate <=> Phenylpyruvate + D-Glutamate (R01582, EC 2.6.1.21). Catalysed by D-alanine transaminase: PS2015_2871.
2-Phenylacetamide <=> Phenylacetic acid. 2-Phenylacetamide + H2O <=> Phenylacetic acid + Ammonia (R02540, EC 3.5.1.4). Catalysed by amidase: PS2015_1068, PS2015_1355, PS2015_2531, PS2015_2592.
3-Fumarylpyruvate <=> Fumarate + Pyruvate. 3-Fumarylpyruvate + H2O <=> Fumarate + Pyruvate (R01085, EC 3.7.1.20). Catalysed by fumarylpyruvate hydrolase: PS2015_409.
L-Phenylalanine <=> 2-Phenylacetamide. L-Phenylalanine + Oxygen <=> 2-Phenylacetamide + CO2 (R00698, EC 1.11.1.21). Catalysed by catalase-peroxidase: PS2015_1199, PS2015_3023.
4-Coumaryl alcohol <=> p-Hydroxyphenyl lignin (R04007, EC 1.11.1.21). Catalysed by catalase-peroxidase: PS2015_1199, PS2015_3023.
Coniferyl alcohol <=> Guaiacyl lignin (R02596, EC 1.11.1.21). Catalysed by catalase-peroxidase: PS2015_1199, PS2015_3023.
Sinapyl alcohol <=> Syringyl lignin (R03919, EC 1.11.1.21). Catalysed by catalase-peroxidase: PS2015_1199, PS2015_3023.
Itaconate <=> Itaconyl-CoA. ATP + Itaconate + CoA <=> ADP + Orthophosphate + Itaconyl-CoA (R02404, EC 6.2.1.5). Catalysed by succinyl-CoA synthetase alpha subunit: PS2015_1494; succinyl-CoA synthetase beta subunit: PS2015_1493.
D-Fructose 6-phosphate <=> D-Fructose 1,6-bisphosphate. Diphosphate + D-Fructose 6-phosphate <=> Orthophosphate + D-Fructose 1,6-bisphosphate (R00764, EC 2.7.1.90). Catalysed by ATP-dependent phosphofructokinase / diphosphate-dependent phosphofructokinase: PS2015_536.
GTP <=> GMP. GTP + H2O <=> GMP + Diphosphate (R00426, EC 3.6.1.9). Catalysed by nucleoside triphosphate diphosphatase: PS2015_1589.
GTP <=> Guanosine 3'-diphosphate 5'-triphosphate. ATP + GTP <=> AMP + Guanosine 3'-diphosphate 5'-triphosphate (R00429, EC 2.7.6.5). Catalysed by GTP pyrophosphokinase: PS2015_1590; GTP diphosphokinase / guanosine-3',5'-bis(diphosphate) 3'-diphosphatase: PS2015_3026.
Guanosine 3',5'-bis(diphosphate) <=> GDP. Guanosine 3',5'-bis(diphosphate) + H2O <=> GDP + Diphosphate (R00336, EC 3.1.7.2). Catalysed by GTP diphosphokinase / guanosine-3',5'-bis(diphosphate) 3'-diphosphatase: PS2015_3026.
